AGORA2 Bacillus cereus R309803: Alanine and aspartate metabolism
Organism: Bacillus cereus R309803
16 reactions and 33 genes.

1. L-alanine dehydrogenase, EC 1.4.1.1
   L-alanine + H2O + NAD+ → H+ + NADH + Ammonium + Pyruvate  (cytosol)
   Genes: 526968.3.386.peg or 526968.3.4835.peg

2. ala-L[c]:3-oxopropanoate aminotransferase, EC 2.6.1.18
   2-methyl-3-oxopropanoate + L-alanine ⇌ (S)-3-aminoisobutyric acid + Pyruvate  (cytosol)
   Genes: WP_000312971.1 or WP_001149039.1

3. Alanine Racemase, EC 5.1.1.1
   L-alanine ⇌ D-alanine  (cytosol)
   Genes: 526968.3.2192.peg or 526968.3.3855.peg

4. D-alanine--D-alanine ligase (EC 6.3.2.4)
   2 D-alanine + ATP → ADP + D-Alanyl-D-alanine + H+ + phosphate  (cytosol)

5. D-Amino acid dehydrogenase, EC 1.4.99.1
   D-alanine + FAD + H2O → FADH2 + Ammonium + Pyruvate  (cytosol)
   Genes: BCERE0009_RS12190

6. D-Aspartate:2-oxoglutarate aminotransferase
   4-hydroxy-2-oxoglutarate(2-) + D-aspartate ⇌ erythro-4-hydroxy-L-glutamate(1-) + Oxaloacetate  (cytosol)
   Genes: WP_001149039.1 or WP_000312971.1

7. Aspartate Transaminase, EC 2.6.1.1
   2-Oxoglutarate + L-aspartate ⇌ L-glutamate + Oxaloacetate  (cytosol)
   Genes: 526968.3.1124.peg or 526968.3.1566.peg or 526968.3.2006.peg or 526968.3.2594.peg or 526968.3.2619.peg or 526968.3.2721.peg or 526968.3.2785.peg or 526968.3.3042.peg or 526968.3.3888.peg or 526968.3.5123.peg

8. D-Aspartate Oxidase
   D-aspartate + H2O + O2 → Hydrogen peroxide + Ammonium + Oxaloacetate  (cytosol)
   Genes: WP_001215232.1

9. N-Acetyl-L-Aspartate Amidohydrolase, EC 3.5.1.15
   N-acetyl-L-aspartate(2-) + H2O → Acetate + L-aspartate  (cytosol)
   Genes: BCERE0009_RS09755

10. Argininosuccinate Synthase, EC 6.3.4.5
   L-aspartate + ATP + L-citrulline → AMP + N(omega)-(L-Arginino)succinate + H+ + Diphosphate  (cytosol)
   Genes: 526968.3.4843_23.peg

11. Argininosuccinate Lyase, EC 4.3.2.1
   N(omega)-(L-Arginino)succinate ⇌ L-arginine + Fumarate  (cytosol)
   Genes: 526968.3.3565_26.peg or 526968.3.4842_26.peg or 526968.3.5246_25.peg

12. Asparagine Synthase (Glutamine-Hydrolysing), EC 6.3.5.4
   L-aspartate + ATP + L-glutamine + H2O → AMP + L-asparagine + L-glutamate + H+ + Diphosphate  (cytosol)
   Genes: 526968.3.1242_14.peg or 526968.3.2256_12.peg or 526968.3.3623_11.peg

13. L-Asparagine Amidohydrolase / Cyanoamino Acid Metabolism / Nitrogen Metabolism Ec:3.5.1.1 Ec:3.5.1.38
   L-asparagine + H2O → L-aspartate + Ammonium  (cytosol)
   Genes: 526968.3.1615_15.peg

14. asparagine synthetase, EC 6.3.1.1
   L-aspartate + ATP + Ammonium → AMP + L-asparagine + H+ + Diphosphate  (cytosol)
   Genes: 526968.3.1920.peg

15. L Aspartate ammonia ligase ADP forming, irreversible
   L-aspartate + ATP + Ammonium → ADP + L-asparagine + H+ + phosphate  (cytosol)
   Genes: WP_000886566.1

16. L-aspartase, EC 4.3.1.1
   L-aspartate → Fumarate + Ammonium  (cytosol)
   Genes: WP_000224176.1 or WP_000562169.1 or BCERE0009_RS08125 or BCERE0009_RS02655